N-Glycan biosynthesis in Moorella thermoacetica (strain ATCC 39073)
Subsystem of Path2Models BMID000000141240, a genome-scale metabolic model of Moorella thermoacetica (strain ATCC 39073). It holds 1 reaction and 1 gene.
The model assigns no subsystems; reactions are grouped by the KEGG pathway of their KEGG reaction, so a group may be only a fragment of its pathway. Arrows are two-way because the pipeline did not curate directions.

- H(+) + GDP-alpha-D-mannose + Dolichyl phosphate ⇌ Dolichyl phosphate D-mannose + GDP(2-) in the intracellular. GDPmannose:dolichyl-phosphate O-beta-D-mannosyltransferase (EC 2.4.1.83), encoded by Moth_2359.